One subsystem of model_modified (SysBioChalmers/EnzymeConstrained_humanModels), a genome-scale metabolic model of Homo sapiens: 32 reactions and 33 genes.

1. HMR_3877, EC 3.3.1.1
   H2O + SAH → adenosine + homocysteine  (cytosol)
   Genes: AHCY or AHCYL2 or AHCYL1
   Evidence: PMID 8093102

2. HMR_3879, EC 4.2.1.22
   homocysteine + serine → H2O + L-cystathionine  (cytosol)
   Genes: CBS
   Evidence: PMID 681363

3. HMR_3881, EC 4.4.1.1
   H2O + L-cystathionine → 2-oxobutyrate + cysteine + H+ + NH3  (cytosol)
   Genes: CTH
   Evidence: PMID 10212249, 629532

4. HMR_3912, EC 2.6.1.1, 2.6.1.3
   AKG + cysteine ⇌ glutamate + mercaptopyruvate  (cytosol)
   Genes: GOT1 or GOT2
   Evidence: PMID 7426616, 7719646

5. HMR_8066, EC 2.6.1.1, 2.6.1.3
   3-sulfopyruvate + glutamate ⇌ AKG + L-cysteate  (cytosol)
   Genes: GOT1 or GOT2

6. HMR_3928, EC 2.8.1.2
   H+ + mercaptopyruvate + sulfite → H2S2O3 + pyruvate  (cytosol)
   Genes: MPST or TST
   Evidence: PMID 1953758, 851908

7. L-Cysteine L-Homocysteine-Lyase (Deaminating), EC 4.4.1.1
   cysteine + H2O ⇌ H+ + H2S + NH4+ + pyruvate  (cytosol)
   Genes: CTH
   Evidence: PMID 10212249, 629532

8. HMR_4323, EC 4.2.1.22
   H+ + H2S + serine → cysteine + H2O  (cytosol)
   Genes: CBS
   Evidence: PMID 681363

9. HMR_3995, EC 1.8.1.9
   cystine + H+ + NADPH ⇌ 2 cysteine + NADP+  (cytosol)
   Genes: TXNRD2 or TXNRD3 or TXNRD1
   Evidence: PMID 18042542

10. HMR_4302, EC 4.4.1.1, 4.4.1.8
   cysteine + H2O → 2 H+ + H2S + NH3 + pyruvate  (cytosol)
   Genes: CTH
   Evidence: PMID 10212249, 629532

11. 3-Mercaptopyruvate:Cyanide Sulfurtransferase, EC 2.8.1.2
   mercaptopyruvate + sulfite → pyruvate + thiosulfate  (cytosol)
   Genes: MPST or TST

12. HMR_6518, EC 2.8.1.2
   hydrogen-cyanide + mercaptopyruvate → H+ + pyruvate + thiocyanate  (cytosol)
   Genes: MPST or TST

13. HMR_6519, EC 1.1.1.27
   3-mercaptolactate + NAD+ ⇌ H+ + mercaptopyruvate + NADH  (cytosol)
   Genes: LDHB or UEVLD

14. HMR_3917, EC 2.1.1.13
   5-methyl-THF + homocysteine → H+ + methionine + THF  (cytosol)
   Genes: MTR
   Evidence: PMID 7961628, 9013615

15. HMR_3875, EC 2.5.1.6
   ATP + H2O + methionine → Pi + PPi + SAM  (cytosol)
   Genes: MAT2B or MAT2A
   Evidence: PMID 7213623

16. HMR_3919, EC 3.5.1.14
   H2O + N-acetylmethionine ⇌ acetate + methionine  (cytosol)
   Genes: ACY1
   Evidence: PMID 9518469

17. HMR_3920, EC 3.1.1.2
   H2O + homocysteine-thiolactone ⇌ H+ + homocysteine  (cytosol)
   Genes: PON3 or PON2
   Evidence: PMID 12234471, 11226414

18. HMR_5381
   PAPS + thioredoxin → oxidized thioredoxin + PAP + sulfite  (cytosol)
   Genes: SULT1A3

19. HMR_5385, EC 5.3.1.23
   methylthioribose-1p → S-methyl-5-thio-D-ribulose-1-phosphate  (cytosol)
   Genes: MRI1

20. HMR_5386, EC 4.2.1.109
   S-methyl-5-thio-D-ribulose-1-phosphate → 2,3-diketo-5-methylthiopentyl-1-phosphate + H2O  (cytosol)
   Genes: APIP

21. 5- (Methylthio)-2, 3-Dioxopentyl-Phosphate Phosphohydrolase (Isomerizing), EC 3.1.3.77
   2,3-diketo-5-methylthiopentyl-1-phosphate + H2O → 1,2-dihydroxy-5-(methylthio)pent-1-en-3-one + Pi  (cytosol)
   Genes: ENOPH1

22. HMR_5388, EC 1.13.11.53
   1,2-dihydroxy-5-(methylthio)pent-1-en-3-one + O2 → 3-(methylthio)propionic acid + CO + formate + 2 H+  (cytosol)
   Genes: ADI1

23. 1, 2-Dihydroxy-5- (Methylthio)Pent-1-En-3-One:Oxygen Oxidoreductase (Formate-Forming), EC 1.13.11.54
   1,2-dihydroxy-5-(methylthio)pent-1-en-3-one + O2 → 4-methylthio-2-oxobutanoic acid + formate + 2 H+  (cytosol)
   Genes: ADI1

24. HMR_5418, EC 2.3.1.1
   CoA + H+ + N-acetylmethionine ⇌ acetyl-CoA + methionine  (mitochondria)
   Genes: NAGS
   Evidence: PMID 12594532, 12459178

25. HMR_5419, EC 2.3.1.1
   CoA + H+ + N-acetyl-L-cysteine ⇌ acetyl-CoA + cysteine  (mitochondria)
   Genes: NAGS
   Evidence: PMID 8898873, 7126172

26. HMR_6520, EC 2.8.1.1
   hydrogen-cyanide + thiosulfate ⇌ H+ + sulfite + thiocyanate  (mitochondria)
   Genes: MPST or TST
   Evidence: PMID 1953758, 9070219

27. HMR_4189, EC 1.8.3.1
   H2O + O2 + sulfite → H2O2 + sulfate  (mitochondria)
   Genes: SUOX
   Evidence: PMID 12763039, 16475804, 17459792

28. HMR_8062
   dehydroalanine + NADPH + PAPS → L-cysteate + NADP+ + PAP  (cytosol)
   Genes: SULT1A3

29. HMR_8068, EC 1.1.1.37
   (S)-3-sulfolactate + NAD+ ⇌ 3-sulfopyruvate + H+ + NADH  (cytosol)
   Genes: MDH1

30. HMR_8069, EC 1.1.1.37
   (S)-3-sulfolactate + NAD+ ⇌ 3-sulfopyruvate + H+ + NADH  (mitochondria)
   Genes: MDH2

31. HMR_8067, EC 2.6.1.1, 2.6.1.3
   3-sulfopyruvate + glutamate ⇌ AKG + L-cysteate  (mitochondria)
   Genes: GOT2

32. HMR_8641, EC 2.1.1.37
   DNA + SAM → DNA-5-methylcytosine + H+ + SAH  (nucleus)
   Genes: (DNMT3B and DNMT1) or TRDMT1 or DNMT3A

Subsystem: Cysteine and methionine metabolism